76857.9 (emmamglass/Bacterial_Pathogens_GENRE_Database): Phenylalanine metabolism
Organism: Fusobacterium polymorphum
9 reactions and 15 genes.
The model file names no subsystems; reactions are grouped by the subsystem or pathway that their identifiers have in BiGG, VMH, KEGG or MetaCyc, so a group may be only a fragment of its pathway.
Identifiers like lagg:B0E33_10030 are KEGG genes, often of other species, which seem to stand in for this genome's matching genes.

- 2-Phenylacetamide + H2O + H+ <=> PACT + NH3 in the cytosol. 2-phenylacetamide amidohydrolase (EC 3.5.1.4), encoded by lagg:B0E33_10030 or vei:Veis_0353.
- ATP + CoA + PACT => Phenylacetyl-CoA + PPi + AMP + 2 H+ in the cytosol. Phenylacetate-Coa Ligase (EC 6.2.1.30), encoded by dov:DSCO28_35770 or dba:Dbac_1405 or hau:Haur_0374.
- Phenylpyruvate + L-Glutamate <=> 2-Oxoglutarate + L-Phenylalanine in the cytosol. Phenylalanine Transaminase (EC 2.6.1.1, 2.6.1.5, 2.6.1.57), encoded by fhw:RN87_08730 or fnc:HMPREF0946_00904.
- Hippurate + H2O <=> Glycine + Benzoate in the cytosol. N-Benzoylglycine amidohydrolase (EC 3.5.1.32), encoded by smx:SM11_chr0186 or bapi:BBC0122_000750 or elr:ECO55CA74_22900 or avi:Avi_4372.
- (3S)-3-Hydroxyadipyl-CoA + NAD <=> 3-Oxoadipyl-CoA + NADH + H+ in the cytosol. 3-Hydroxyadipyl-Coa Dehydrogenase (EC 1.1.1.157, 1.1.1.35), encoded by fpei:C4N17_05130.
- 2-Hydroxy-6-ketononatrienedioate + H2O => Oxopent-4-enoate + H+ + Fumarate in the cytosol. 2-hydroxy-6-ketononotrienedioate hydrolase (EC 3.7.1.-, 3.7.1.14), encoded by este:HNV03_09340.
- 2-Hydroxy-6-oxonona-2,4-diene-1,9-dioate + H2O => Succinate + H+ + Oxopent-4-enoate in the cytosol. 2-Hydroxy-6-Oxonona-2,4-Diene-1,9-Dioate Succinylhydrolase (EC 3.7.1.-, 3.7.1.14), encoded by este:HNV03_09340.
- NAD + CoA + Acetaldehyde <=> NADH + Acetyl-CoA + H+ in the cytosol. Acetaldehyde Dehydrogenase (Acetylating) (EC 1.2.1.10), encoded by cno:NT01CX_0488.
- Caffeoyl-CoA + S-Adenosyl-L-methionine <=> Feruloyl-CoA + S-Adenosyl-homocysteine + H+ in the cytosol. Caffeoyl-CoA O-methyltransferase (EC 2.1.1.104), encoded by fnu:FN0314.